Model Exported from COBRA Toolbox (pwendering/COMMIT): Reactions with no subsystem (part 7 of 10)
Organism: an organism or community that the file does not name
1922 reactions and 1104 genes.

reaction | equation | compartment | EC | gene rule | PMID
MNXR100214_c | Phosphate + Glycogen → D-Glucose 1-phosphate | cytosol | - | Soil724D2|Soil724D2.peg.1332 or Soil724D2|Soil724D2.peg.3456 | -
MNXR100022_c | H+ + UTP + D-Glucose 1-phosphate → Diphosphate + UDPglucose | cytosol | - | Soil724D2|Soil724D2.peg.2428 or Soil724D2|Soil724D2.peg.3857 or Soil724D2|Soil724D2.peg.3919 or Soil724D2|Soil724D2.peg.616 or Soil724D2|Soil724D2.peg.7405 | -
MNXR105057_c | UDPglucose ⇌ UDP-alpha-D-galactose | cytosol | - | Soil724D2|Soil724D2.peg.3852 or Soil724D2|Soil724D2.peg.5402 or Soil724D2|Soil724D2.peg.7064 or Soil724D2|Soil724D2.peg.7228 or Soil724D2|Soil724D2.peg.7383 | -
MNXR140062_c | Alpha-D-Galactose 1-phosphate + UDPglucose ⇌ UDP-alpha-D-galactose + α-D-glucopyranose 1-phosphate | cytosol | - | Soil724D2|Soil724D2.peg.7382 | -
MNXR140045_c | H+ + DTTP + α-D-glucopyranose 1-phosphate → Diphosphate + DTDPglucose | cytosol | - | Soil724D2|Soil724D2.peg.3923 or Soil724D2|Soil724D2.peg.5377 | -
MNXR140129_c | α-D-glucopyranose 1-phosphate ⇌ 2 D-Glucose 6-phosphate | cytosol | - | Soil724D2|Soil724D2.peg.6934 | -
MNXR99909_c | D-Glucose 6-phosphate ⇌ Beta D glucose 6 phosphate | cytosol | - | Soil724D2|Soil724D2.peg.3820 | -
MNXR99903_c | Nicotinamide adenine dinucleotide phosphate + Beta D glucose 6 phosphate → H+ + 6-phospho-D-glucono-1,5-lactone + Nicotinamide adenine dinucleotide phosphate - reduced | cytosol | - | - | -
MNXR114219_c | Beta D glucose 6 phosphate + Nicotinamide adenine dinucleotide ⇌ H+ + Nicotinamide adenine dinucleotide - reduced + 6-phospho-D-glucono-1,5-lactone | cytosol | - | Soil724D2|Soil724D2.peg.1448 | -
MNXR107081_c | beta D Glucose + ATP ⇌ H+ + Beta D glucose 6 phosphate + ADP | cytosol | - | Soil724D2|Soil724D2.peg.5190 or Soil724D2|Soil724D2.peg.3045 | -
MNXR99911_c | alpha-D-glucose 6-phosphate ⇌ Beta D glucose 6 phosphate | cytosol | - | Soil724D2|Soil724D2.peg.3820 | -
MNXR99910_c | Beta D glucose 6 phosphate ⇌ beta-D-Fructose 6-phosphate | cytosol | - | Soil724D2|Soil724D2.peg.3820 | -
MNXR138698_c | ATP + beta-D-Fructose 6-phosphate → H+ + ADP + beta-D-Fructose 1,6-bisphosphate | cytosol | - | Soil724D2|Soil724D2.peg.899 | -
MNXR138109_c | H2O + beta-D-Fructose 1,6-bisphosphate → beta-D-Fructose 6-phosphate + Phosphate | cytosol | - | Soil724D2|Soil724D2.peg.2379 or Soil724D2|Soil724D2.peg.3957 | -
MNXR102535_c | 2 D-Glucose 6-phosphate ⇌ beta-D-Fructose 6-phosphate | cytosol | - | Soil724D2|Soil724D2.peg.3820 | -
MNXR101382_c | CPD-15979 ⇌ beta-D-Fructose 6-phosphate | cytosol | - | Soil724D2|Soil724D2.peg.1984 or Soil724D2|Soil724D2.peg.2416 | -
MNXR101311_c | Nicotinamide adenine dinucleotide + D-Mannitol 1-phosphate ⇌ H+ + Nicotinamide adenine dinucleotide - reduced + beta-D-Fructose 6-phosphate | cytosol | - | Soil724D2|Soil724D2.peg.6621 | -
MNXR139083_c | Diphosphate + beta-D-Fructose 6-phosphate ⇌ H+ + Phosphate + beta-D-Fructose 1,6-bisphosphate | cytosol | - | Soil724D2|Soil724D2.peg.899 | -
MNXR138998_c | ATP + 2 D-Fructose ⇌ ADP + beta-D-Fructose 6-phosphate | cytosol | - | Soil724D2|Soil724D2.peg.1092 or Soil724D2|Soil724D2.peg.1892 or Soil724D2|Soil724D2.peg.4751 or Soil724D2|Soil724D2.peg.3074 or Soil724D2|Soil724D2.peg.3249 | -
MNXR102536_c | alpha-D-glucose 6-phosphate ⇌ beta-D-Fructose 6-phosphate | cytosol | - | Soil724D2|Soil724D2.peg.3820 | -
MNXR104285_c | D-Sorbitol 6-phosphate + Nicotinamide adenine dinucleotide ⇌ H+ + Nicotinamide adenine dinucleotide - reduced + beta-D-Fructose 6-phosphate | cytosol | - | Soil724D2|Soil724D2.peg.229 or Soil724D2|Soil724D2.peg.1163 or Soil724D2|Soil724D2.peg.6286 or Soil724D2|Soil724D2.peg.5699 or Soil724D2|Soil724D2.peg.4363 or Soil724D2|Soil724D2.peg.2036 or Soil724D2|Soil724D2.peg.3093 or Soil724D2|Soil724D2.peg.551 | -
MNXR99912_c | D-Glucose 6-phosphate + H2O → D-Glucose + Phosphate | cytosol | - | Soil724D2|Soil724D2.peg.748 or Soil724D2|Soil724D2.peg.955 | -
MNXR100612_c | ATP + D-Glucose → H+ + D-Glucose 6-phosphate + ADP | cytosol | - | Soil724D2|Soil724D2.peg.5054 or Soil724D2|Soil724D2.peg.5190 | -
MNXR102548_c | D-Glucose 1-phosphate ⇌ D-Glucose 6-phosphate | cytosol | - | Soil724D2|Soil724D2.peg.6282 | -
MNXR97317_c | Melibiose + H2O ⇌ D-Galactose + D-Glucose | cytosol | - | Soil724D2|Soil724D2.peg.3041 or Soil724D2|Soil724D2.peg.2722 or Soil724D2|Soil724D2.peg.665 or Soil724D2|Soil724D2.peg.2608 or Soil724D2|Soil724D2.peg.3036 or Soil724D2|Soil724D2.peg.3269 or Soil724D2|Soil724D2.peg.5870 or Soil724D2|Soil724D2.peg.1082 or Soil724D2|Soil724D2.peg.1101 or Soil724D2|Soil724D2.peg.1102 or Soil724D2|Soil724D2.peg.5868 or Soil724D2|Soil724D2.peg.5866 or Soil724D2|Soil724D2.peg.2614 | -
MNXR99985_c | ATP + D-Galactose ⇌ H+ + Alpha-D-Galactose 1-phosphate + ADP | cytosol | - | Soil724D2|Soil724D2.peg.3941 or Soil724D2|Soil724D2.peg.6932 or Soil724D2|Soil724D2.peg.7384 | -
MNXR101747_c | H2O + Manninotriose ⇌ Melibiose + D-Galactose | cytosol | - | Soil724D2|Soil724D2.peg.1101 or Soil724D2|Soil724D2.peg.5866 or Soil724D2|Soil724D2.peg.5868 or Soil724D2|Soil724D2.peg.1102 or Soil724D2|Soil724D2.peg.2614 or Soil724D2|Soil724D2.peg.2608 or Soil724D2|Soil724D2.peg.2722 or Soil724D2|Soil724D2.peg.3041 or Soil724D2|Soil724D2.peg.665 or Soil724D2|Soil724D2.peg.5870 or Soil724D2|Soil724D2.peg.3269 or Soil724D2|Soil724D2.peg.1082 or Soil724D2|Soil724D2.peg.3036 | -
MNXR101747_c | H2O + Manninotriose ⇌ 4 D-Galactose + Melibiose | cytosol | - | Soil724D2|Soil724D2.peg.665 or Soil724D2|Soil724D2.peg.3269 or Soil724D2|Soil724D2.peg.3036 or Soil724D2|Soil724D2.peg.1082 or Soil724D2|Soil724D2.peg.2722 or Soil724D2|Soil724D2.peg.5868 | -
MNXR138470_c | H2O + Melibiose → D-Galactose + D-Glucose | cytosol | - | Soil724D2|Soil724D2.peg.1225 or Soil724D2|Soil724D2.peg.2722 or Soil724D2|Soil724D2.peg.3036 or Soil724D2|Soil724D2.peg.4739 or Soil724D2|Soil724D2.peg.665 | -
MNXR95163_c | TRHL + H2O ⇌ 2 D-Glucose | cytosol | - | Soil724D2|Soil724D2.peg.3100 or Soil724D2|Soil724D2.peg.7015 | -
MNXR107699_c | D-Glucose + Protein N(pi)-phospho-L-histidine → alpha-D-glucose 6-phosphate + a [protein]-L-histidine | cytosol | - | Soil724D2|Soil724D2.peg.937 or Soil724D2|Soil724D2.peg.329 | -
MNXR107678_c | D-Mannitol + Protein N(pi)-phospho-L-histidine ⇌ a [protein]-L-histidine + D-Mannitol 1-phosphate | cytosol | - | Soil724D2|Soil724D2.peg.6618 | -
MNXR139186_c | Protein N(pi)-phospho-L-histidine + 2 D-Fructose ⇌ D-Fructose 1-phosphate + a [protein]-L-histidine | cytosol | - | Soil724D2|Soil724D2.peg.5111 | -
MNXR99652_c | D-Fructose 1-phosphate + ATP → H+ + D-Fructose 1,6-bisphosphate + ADP | cytosol | - | Soil724D2|Soil724D2.peg.1979 or Soil724D2|Soil724D2.peg.5112 | -
R11791_c | H2O + Isomaltose ⇌ beta D Glucose + D-Glucose | cytosol | - | Soil724D2|Soil724D2.peg.502 | -
MNXR140007_c | H2O + Melibiose → D-Galactose + D-glucopyranose | cytosol | - | Soil724D2|Soil724D2.peg.665 | -
MNXR140069_c | D-glucopyranose ⇌ 2 D-Fructose | cytosol | - | Soil724D2|Soil724D2.peg.5055 | -
MNXR139210_c | Stachyose + H2O ⇌ Manninotriose + 2 D-Fructose | cytosol | - | Soil724D2|Soil724D2.peg.3176 or Soil724D2|Soil724D2.peg.3073 or Soil724D2|Soil724D2.peg.6076 | -
MNXR100243_c | H+ + ATP + D-Glucose 1-phosphate → Diphosphate + ADPglucose | cytosol | - | Soil724D2|Soil724D2.peg.3454 or Soil724D2|Soil724D2.peg.3455 or Soil724D2|Soil724D2.peg.3919 | -
MNXR135832_c | ADPglucose + glycogenn 1 ⇌ ADP + Glycogen | cytosol | - | Soil724D2|Soil724D2.peg.3453 | -
MNXR135018_c | Phosphate + Glycogen ⇌ D-Glucose 1-phosphate + glycogenn 1 | cytosol | - | Soil724D2|Soil724D2.peg.1332 | -
MNXR101551_c | Dihydroxyacetone phosphate → Methylglyoxal + Phosphate | cytosol | - | Soil724D2|Soil724D2.peg.3517 or Soil724D2|Soil724D2.peg.4273 (can also be spontaneous) | -
MNXR95788_c | H+ + Methylglyoxal + Nicotinamide adenine dinucleotide phosphate - reduced → Acetol + Nicotinamide adenine dinucleotide phosphate | cytosol | - | Soil724D2|Soil724D2.peg.5938 or Soil724D2|Soil724D2.peg.844 or Soil724D2|Soil724D2.peg.94 | -
MNXR95789_c | H+ + Acetol + Nicotinamide adenine dinucleotide phosphate - reduced → (S)-Propane-1,2-diol + Nicotinamide adenine dinucleotide phosphate | cytosol | - | - | -
MNXR95714_c | H+ + Nicotinamide adenine dinucleotide - reduced + L-Lactaldehyde ⇌ (S)-Propane-1,2-diol + Nicotinamide adenine dinucleotide | cytosol | - | Soil724D2|Soil724D2.peg.3436 | -
MNXR100355_c | Methylglyoxal + Reduced glutathione → (R)-S-Lactoylglutathione | cytosol | - | Soil724D2|Soil724D2.peg.3714 or Soil724D2|Soil724D2.peg.867 | -
MNXR100353_c | (R)-S-Lactoylglutathione + H2O → H+ + D-Lactate + Reduced glutathione | cytosol | - | Soil724D2|Soil724D2.peg.3259 or Soil724D2|Soil724D2.peg.7069 | -
MNXR100446_c | Hydrogen peroxide + 2 Reduced glutathione → Oxidized glutathione + 2 H2O | cytosol | - | Soil724D2|Soil724D2.peg.5695 or Soil724D2|Soil724D2.peg.860 | -
MNXR100098_c | H+ + Oxidized glutathione + Nicotinamide adenine dinucleotide phosphate - reduced → Nicotinamide adenine dinucleotide phosphate + 2 Reduced glutathione | cytosol | - | Soil724D2|Soil724D2.peg.2880 or Soil724D2|Soil724D2.peg.2224 or Soil724D2|Soil724D2.peg.6037 | -
MNXR100441_c | Adenosine 5'-phosphosulfate + 2 Reduced glutathione → 2 H+ + 3 Sulfite + AMP + Oxidized glutathione | cytosol | - | Soil724D2|Soil724D2.peg.6672 | -
MNXR100097_c | 2 Reduced glutathione + Nicotinamide adenine dinucleotide ⇌ H+ + Nicotinamide adenine dinucleotide - reduced + Oxidized glutathione | cytosol | - | Soil724D2|Soil724D2.peg.2880 or Soil724D2|Soil724D2.peg.2224 or Soil724D2|Soil724D2.peg.6037 | -
MNXR100354_c | H2O + Methylglyoxal → H+ + D-Lactate | cytosol | - | Soil724D2|Soil724D2.peg.28 or Soil724D2|Soil724D2.peg.22 | -
MNXR114036_c | H+ + Nicotinamide adenine dinucleotide - reduced + Methylglyoxal → Acetol + Nicotinamide adenine dinucleotide | cytosol | - | Soil724D2|Soil724D2.peg.4808 | -
MNXR101010_c | H+ + Methylglyoxal + Nicotinamide adenine dinucleotide phosphate - reduced → L-Lactaldehyde + Nicotinamide adenine dinucleotide phosphate | cytosol | - | Soil724D2|Soil724D2.peg.3138 or Soil724D2|Soil724D2.peg.4703 | -
MNXR106430_c | H2O + Methylglyoxal + Nicotinamide adenine dinucleotide → 2 H+ + Nicotinamide adenine dinucleotide - reduced + Pyruvate | cytosol | - | Soil724D2|Soil724D2.peg.3711 or Soil724D2|Soil724D2.peg.1865 or Soil724D2|Soil724D2.peg.2018 or Soil724D2|Soil724D2.peg.1750 or Soil724D2|Soil724D2.peg.2375 or Soil724D2|Soil724D2.peg.7107 or Soil724D2|Soil724D2.peg.758 | -
MNXR103400_c | Iminoaspartate + Dihydroxyacetone phosphate → 2 H2O + Quinolinate + Phosphate | cytosol | - | Soil724D2|Soil724D2.peg.6430 | -
MNXR101980_c | 2 H+ + Quinolinate + 5-Phospho-alpha-D-ribose 1-diphosphate → Diphosphate + CO2 + Nicotinate D-ribonucleotide | cytosol | - | Soil724D2|Soil724D2.peg.6432 | -
MNXR99875_c | H+ + Flavin adenine dinucleotide oxidized + Glycerol 3-phosphate ⇌ Flavin adenine dinucleotide reduced + Dihydroxyacetone phosphate | cytosol | - | Soil724D2|Soil724D2.peg.7075 or Soil724D2|Soil724D2.peg.1540 | -
MNXR95764_c | H2O + Dihydroxyacetone phosphate → Dihydroxyacetone + Phosphate | cytosol | - | Soil724D2|Soil724D2.peg.565 | -
MNXR99876_c | H+ + Nicotinamide adenine dinucleotide - reduced + Dihydroxyacetone phosphate → Glycerol 3-phosphate + Nicotinamide adenine dinucleotide | cytosol | - | Soil724D2|Soil724D2.peg.3567 | -
MNXR99880_c | Ubiquinone-8 + Glycerol 3-phosphate → Ubiquinol-8 + Dihydroxyacetone phosphate | cytosol | - | Soil724D2|Soil724D2.peg.1540 | -
R11717_c | 3-Dehydro-4-phospho-D-erythronate ⇌ CO2 + Dihydroxyacetone phosphate | cytosol | - | Soil724D2|Soil724D2.peg.2466 | -
MNXR99881_c | Menaquinone 8 + Glycerol 3-phosphate → Menaquinol 8 + Dihydroxyacetone phosphate | cytosol | - | Soil724D2|Soil724D2.peg.1540 | -
MNXR99894_c | H2O + Glycerol 3-phosphate → Glycerol + Phosphate | cytosol | - | Soil724D2|Soil724D2.peg.748 or Soil724D2|Soil724D2.peg.955 | -
MNXR127022_c | Stearoyl-CoA (n-C18:0CoA) + Glycerol 3-phosphate → Coenzyme A + 1-octadecanoyl-sn-glycerol 3-phosphate | cytosol | - | (Soil724D2|Soil724D2.peg.232 and Soil724D2|Soil724D2.peg.3568) or Soil724D2|Soil724D2.peg.796 | -
MNXR135864_c | H2O + 2-hexadec-9-enoyl-sn-glycerol 3-phosphate ⇌ 2 H+ + Glycerol 3-phosphate + hexadecenoate | cytosol | - | Soil724D2|Soil724D2.peg.4855 or Soil724D2|Soil724D2.peg.5004 | -
MNXR120583_c | Myristoyl ACP + Glycerol 3-phosphate → 1-tetradecanoyl-sn-glycerol 3-phosphate + Acyl carrier protein | cytosol | - | (Soil724D2|Soil724D2.peg.232 and Soil724D2|Soil724D2.peg.3568) or Soil724D2|Soil724D2.peg.796 | -
MNXR99890_c | O2 + Glycerol 3-phosphate → Hydrogen peroxide + Dihydroxyacetone phosphate | cytosol | - | Soil724D2|Soil724D2.peg.7075 or Soil724D2|Soil724D2.peg.1540 | -
MNXR104084_c | Alpha-D-Ribose 5-phosphate ⇌ D-Ribulose 5-phosphate | cytosol | - | Soil724D2|Soil724D2.peg.60 or Soil724D2|Soil724D2.peg.6486 or Soil724D2|Soil724D2.peg.6973 | -
MNXR123390_c | H+ + Nicotinamide adenine dinucleotide - reduced + D-Ribulose 5-phosphate → H2O + 1-deoxy-D-xylulose 5-phosphate + Nicotinamide adenine dinucleotide | cytosol | - | Soil724D2|Soil724D2.peg.1633 or Soil724D2|Soil724D2.peg.2186 or Soil724D2|Soil724D2.peg.3305 or Soil724D2|Soil724D2.peg.3312 or Soil724D2|Soil724D2.peg.7008 | -
MNXR102439_c | 1-deoxy-D-xylulose 5-phosphate + O-Phospho-4-hydroxy-L-threonine + Nicotinamide adenine dinucleotide → H+ + Nicotinamide adenine dinucleotide - reduced + CO2 + 2 H2O + Pyridoxine 5'-phosphate + Phosphate | cytosol | - | Soil724D2|Soil724D2.peg.3434 | -
MNXR102437_c | Pyridoxine 5'-phosphate + Nicotinamide adenine dinucleotide → H+ + Nicotinamide adenine dinucleotide - reduced + Pyridoxal 5'-phosphate | cytosol | - | - | -
MNXR102440_c | H2O + Pyridoxine 5'-phosphate → Pyridoxine + Phosphate | cytosol | - | Soil724D2|Soil724D2.peg.1282 or Soil724D2|Soil724D2.peg.1518 or Soil724D2|Soil724D2.peg.1542 | -
MNXR103362_c | ATP + Pyridoxine → H+ + Pyridoxine 5'-phosphate + ADP | cytosol | - | - | -
MNXR102438_c | O2 + Pyridoxine 5'-phosphate → Pyridoxal 5'-phosphate + Hydrogen peroxide | cytosol | - | Soil724D2|Soil724D2.peg.840 | -
MNXR103366_c | Pyridoxine + Nicotinamide adenine dinucleotide phosphate ⇌ H+ + Pyridoxal + Nicotinamide adenine dinucleotide phosphate - reduced | cytosol | - | Soil724D2|Soil724D2.peg.2999 | -
MNXR107282_c | 6-Phospho-D-gluconate + Nicotinamide adenine dinucleotide ⇌ H+ + Nicotinamide adenine dinucleotide - reduced + 6-Phospho-2-dehydro-D-gluconate | cytosol | - | Soil724D2|Soil724D2.peg.6326 | -
MNXR114898_c | H+ + 6-Phospho-2-dehydro-D-gluconate + NAD(P)H → 6-Phospho-D-gluconate + NAD(P)+ | cytosol | - | Soil724D2|Soil724D2.peg.6326 | -
MNXR97814_c | H+ + Uracil + Nicotinamide adenine dinucleotide phosphate - reduced → Nicotinamide adenine dinucleotide phosphate + 5,6-dihydrouracil | cytosol | - | Soil724D2|Soil724D2.peg.68 | -
MNXR97432_c | H2O + 5,6-dihydrouracil → H+ + N-Carbamoyl-beta-alanine | cytosol | - | - | -
MNXR96347_c | 2 H+ + H2O + N-Carbamoyl-beta-alanine → CO2 + Beta-Alanine + Ammonium | cytosol | - | Soil724D2|Soil724D2.peg.71 | -
MNXR97816_c | 5,6-dihydrouracil + Nicotinamide adenine dinucleotide ⇌ H+ + Nicotinamide adenine dinucleotide - reduced + Uracil | cytosol | - | Soil724D2|Soil724D2.peg.68 or Soil724D2|Soil724D2.peg.69 | -
MNXR104887_c | Thymidine + Phosphate ⇌ Thymine + 2-deoxy-alpha-D-ribose 1-phosphate | cytosol | - | Soil724D2|Soil724D2.peg.2899 | -
MNXR97815_c | H+ + Thymine + Nicotinamide adenine dinucleotide phosphate - reduced → Nicotinamide adenine dinucleotide phosphate + Dihydrothymine | cytosol | - | Soil724D2|Soil724D2.peg.68 | -
MNXR105323_c | Dihydrothymine + Nicotinamide adenine dinucleotide ⇌ H+ + Nicotinamide adenine dinucleotide - reduced + Thymine | cytosol | - | Soil724D2|Soil724D2.peg.68 or Soil724D2|Soil724D2.peg.69 | -
MNXR103376_c | Alpha-D-Ribose 1-phosphate + Cytosine → Cytidine + Phosphate | cytosol | - | Soil724D2|Soil724D2.peg.2899 | -
MNXR97039_c | H+ + H2O + Cytidine → Ammonium + Uridine | cytosol | - | Soil724D2|Soil724D2.peg.515 | -
MNXR105161_c | H2O + Uridine → Uracil + D-Ribose | cytosol | - | Soil724D2|Soil724D2.peg.4672 or Soil724D2|Soil724D2.peg.6471 | -
MNXR106804_c | D-Ribose + ATP ⇌ H+ + ADP + ribose 5 phosphate | cytosol | - | Soil724D2|Soil724D2.peg.6453 or Soil724D2|Soil724D2.peg.1979 or Soil724D2|Soil724D2.peg.6485 or Soil724D2|Soil724D2.peg.4323 | -
MNXR106802_c | ATP + ribose 5 phosphate ⇌ H+ + AMP + 5-Phospho-alpha-D-ribose 1-diphosphate | cytosol | - | Soil724D2|Soil724D2.peg.5193 | -
MNXR101910_c | H+ + Nicotinate + 5-Phospho-alpha-D-ribose 1-diphosphate → Diphosphate + Nicotinate D-ribonucleotide | cytosol | - | Soil724D2|Soil724D2.peg.5815 | -
MNXR101909_c | H2O + Nicotinate + ATP + 5-Phospho-alpha-D-ribose 1-diphosphate → Diphosphate + Nicotinate D-ribonucleotide + ADP + Phosphate | cytosol | - | Soil724D2|Soil724D2.peg.5815 | -
MNXR106810_c | Alpha-D-Ribose 1-phosphate ⇌ ribose 5 phosphate | cytosol | - | Soil724D2|Soil724D2.peg.2894 | -
MNXR140148_c | D-Ribose + ATP → H+ + ADP + 3 ribose 5 phosphate | cytosol | - | Soil724D2|Soil724D2.peg.6453 or Soil724D2|Soil724D2.peg.6485 | -
MNXR105162_c | Uridine + ATP → H+ + ADP + UMP | cytosol | - | Soil724D2|Soil724D2.peg.5652 | -
MNXR105163_c | Uridine + GTP → H+ + GDP + UMP | cytosol | - | Soil724D2|Soil724D2.peg.5652 | -
MNXR105164_c | Uridine + ITP → H+ + IDP + UMP | cytosol | - | Soil724D2|Soil724D2.peg.5652 | -
MNXR101941_c | ATP + IDP → ITP + ADP | cytosol | - | Soil724D2|Soil724D2.peg.3548 | -
MNXR100885_c | Cytidine + ITP → H+ + CMP + IDP | cytosol | - | Soil724D2|Soil724D2.peg.5652 | -
MNXR108041_c | ITP + D-Tagatose 6-phosphate ⇌ D-Tagatose 1,6-biphosphate + IDP | cytosol | - | Soil724D2|Soil724D2.peg.899 or Soil724D2|Soil724D2.peg.5112 | -
MNXR108039_c | CTP + D-Tagatose 6-phosphate ⇌ D-Tagatose 1,6-biphosphate + CDP | cytosol | - | Soil724D2|Soil724D2.peg.899 or Soil724D2|Soil724D2.peg.5112 | -
MNXR108040_c | UTP + D-Tagatose 6-phosphate ⇌ D-Tagatose 1,6-biphosphate + 2 UDP | cytosol | - | Soil724D2|Soil724D2.peg.899 or Soil724D2|Soil724D2.peg.5112 | -
MNXR101936_c | CDP + ATP → CTP + ADP | cytosol | - | Soil724D2|Soil724D2.peg.3548 or Soil724D2|Soil724D2.peg.6684 | -
MNXR102045_c | H2O + CTP → H+ + CDP + Phosphate | cytosol | - | Soil724D2|Soil724D2.peg.272 | -
MNXR102053_c | H2O + CTP → H+ + Diphosphate + CMP | cytosol | - | Soil724D2|Soil724D2.peg.6088 or Soil724D2|Soil724D2.peg.6414 | -
MNXR104076_c | CTP + Reduced thioredoxin → Oxidized thioredoxin + H2O + DCTP | cytosol | - | Soil724D2|Soil724D2.peg.1463 | -
MNXR100892_c | H2O + ITP → H+ + IDP + Phosphate | cytosol | - | Soil724D2|Soil724D2.peg.272 | -
MNXR102056_c | H2O + ITP → H+ + Diphosphate + IMP | cytosol | - | Soil724D2|Soil724D2.peg.5437 or Soil724D2|Soil724D2.peg.6414 | -
MNXR100830_c | IMP + H2O + Nicotinamide adenine dinucleotide ⇌ H+ + Nicotinamide adenine dinucleotide - reduced + XMP | cytosol | - | Soil724D2|Soil724D2.peg.6997 or Soil724D2|Soil724D2.peg.3794 or Soil724D2|Soil724D2.peg.3115 or Soil724D2|Soil724D2.peg.373 | -
MNXR100383_c | 2 Ammonium + XMP + ATP → 2 H+ + Diphosphate + GMP + AMP | cytosol | - | Soil724D2|Soil724D2.peg.5796 | -
MNXR97040_c | H2O + Cytidine → D-Ribose + Cytosine | cytosol | - | Soil724D2|Soil724D2.peg.4672 or Soil724D2|Soil724D2.peg.6471 | -
MNXR96927_c | H+ + H2O + Cytosine → Ammonium + Uracil | cytosol | - | Soil724D2|Soil724D2.peg.4033 or Soil724D2|Soil724D2.peg.4039 | -
MNXR97041_c | ATP + Cytidine → H+ + CMP + ADP | cytosol | - | Soil724D2|Soil724D2.peg.5652 | -
MNXR97042_c | Cytidine + GTP → H+ + GDP + CMP | cytosol | - | Soil724D2|Soil724D2.peg.5652 | -
MNXR105173_c | UTP + Cytidine ⇌ H+ + UDP + CMP | cytosol | - | Soil724D2|Soil724D2.peg.5652 | -
MNXR103410_c | Alpha-D-Ribose 5-phosphate + H2O → D-Ribose + Phosphate | cytosol | - | Soil724D2|Soil724D2.peg.748 or Soil724D2|Soil724D2.peg.955 | -
MNXR111558_c | H+ + Nicotinamide adenine dinucleotide - reduced + theophylline + O2 ⇌ 1-methylxanthine + H2O + Formaldehyde + Nicotinamide adenine dinucleotide | cytosol | - | Soil724D2|Soil724D2.peg.4031 | -
MNXR111559_c | H+ + theophylline + O2 + Nicotinamide adenine dinucleotide phosphate - reduced ⇌ 1-methylxanthine + H2O + Nicotinamide adenine dinucleotide phosphate + Formaldehyde | cytosol | - | Soil724D2|Soil724D2.peg.4031 | -
MNXR97779_c | H+ + Nicotinamide adenine dinucleotide phosphate - reduced + 2-Dehydropantoate → Nicotinamide adenine dinucleotide phosphate + (R)-Pantoate | cytosol | - | Soil724D2|Soil724D2.peg.478 or Soil724D2|Soil724D2.peg.7119 | -
MNXR141943_c | Nicotinamide adenine dinucleotide phosphate + Pantoate ⇌ H+ + Nicotinamide adenine dinucleotide phosphate - reduced + 2-Dehydropantoate | cytosol | - | Soil724D2|Soil724D2.peg.7119 or Soil724D2|Soil724D2.peg.478 | -
MNXR111096_c | Glycine + O2 → H+ + 2 Dehydroglycine + Hydrogen peroxide | cytosol | - | Soil724D2|Soil724D2.peg.4499 | -
MNXR95749_c | H2O + Acetaldehyde + Nicotinamide adenine dinucleotide → 2 H+ + Nicotinamide adenine dinucleotide - reduced + Acetate | cytosol | - | Soil724D2|Soil724D2.peg.1865 or Soil724D2|Soil724D2.peg.2018 or Soil724D2|Soil724D2.peg.3711 | -
MNXR95750_c | H2O + Nicotinamide adenine dinucleotide phosphate + Acetaldehyde → 2 H+ + Acetate + Nicotinamide adenine dinucleotide phosphate - reduced | cytosol | - | Soil724D2|Soil724D2.peg.3711 | -
MNXR95725_c | Ethanol + Nicotinamide adenine dinucleotide ⇌ H+ + Nicotinamide adenine dinucleotide - reduced + Acetaldehyde | cytosol | - | Soil724D2|Soil724D2.peg.6083 or Soil724D2|Soil724D2.peg.7373 or Soil724D2|Soil724D2.peg.4782 or Soil724D2|Soil724D2.peg.6263 or Soil724D2|Soil724D2.peg.3436 or Soil724D2|Soil724D2.peg.4575 | -
MNXR112902_c | Ubiquinol + Acetaldehyde → Ubiquinone + Ethanol | cytosol | - | Soil724D2|Soil724D2.peg.3436 | -
MNXR96457_c | Hydrogen peroxide + Ethanol → 2 H2O + Acetaldehyde | cytosol | - | Soil724D2|Soil724D2.peg.1780 or Soil724D2|Soil724D2.peg.2394 | -
MNXR95726_c | H+ + Nicotinamide adenine dinucleotide phosphate - reduced + Acetaldehyde → Ethanol + Nicotinamide adenine dinucleotide phosphate | cytosol | - | Soil724D2|Soil724D2.peg.4703 or Soil724D2|Soil724D2.peg.3138 | -
MNXR100325_c | H+ + Nicotinamide adenine dinucleotide - reduced + Hydroxypyruvate → (R)-Glycerate + Nicotinamide adenine dinucleotide | cytosol | - | Soil724D2|Soil724D2.peg.3592 or Soil724D2|Soil724D2.peg.3801 or Soil724D2|Soil724D2.peg.5853 or Soil724D2|Soil724D2.peg.6326 | -
MNXR100336_c | H+ + Hydroxypyruvate + Nicotinamide adenine dinucleotide phosphate - reduced → (R)-Glycerate + Nicotinamide adenine dinucleotide phosphate | cytosol | - | Soil724D2|Soil724D2.peg.6326 | -
MNXR100310_c | H2O + D-Glyceraldehyde + Nicotinamide adenine dinucleotide → 2 H+ + Nicotinamide adenine dinucleotide - reduced + (R)-Glycerate | cytosol | - | Soil724D2|Soil724D2.peg.3711 | -
MNXR141907_c | H2O + D-Glyceraldehyde + Nicotinamide adenine dinucleotide → 2 H+ + Nicotinamide adenine dinucleotide - reduced + Glycerate | cytosol | - | Soil724D2|Soil724D2.peg.2375 or Soil724D2|Soil724D2.peg.3711 or Soil724D2|Soil724D2.peg.2018 or Soil724D2|Soil724D2.peg.1750 or Soil724D2|Soil724D2.peg.1402 | -
MNXR105032_c | UDP-N-acetyl-D-glucosamine + Phosphoenolpyruvate → UDP N acetylglucosamine enolpyruvate + Phosphate | cytosol | - | Soil724D2|Soil724D2.peg.456 | -
MNXR141983_c | Nicotinamide adenine dinucleotide phosphate + UDP MurNAc ⇌ H+ + UDP N acetylglucosamine enolpyruvate + Nicotinamide adenine dinucleotide phosphate - reduced | cytosol | - | Soil724D2|Soil724D2.peg.457 | -
MNXR141027_c | H+ + UDP N acetylglucosamine enolpyruvate + Nicotinamide adenine dinucleotide phosphate - reduced → Nicotinamide adenine dinucleotide phosphate + UDP-N-acetyl-α-D-muramate | cytosol | - | Soil724D2|Soil724D2.peg.457 | -
MNXR108012_c | UDP-N-acetyl-α-D-muramate + Nicotinamide adenine dinucleotide ⇌ H+ + Nicotinamide adenine dinucleotide - reduced + UDP N acetylglucosamine enolpyruvate | cytosol | - | Soil724D2|Soil724D2.peg.457 | -
MNXR116110_c | Bicarbonate + Phosphoenolpyruvate → Oxaloacetate + Phosphate | cytosol | - | Soil724D2|Soil724D2.peg.6276 | -
MNXR100460_c | H+ + GDP + Phosphoenolpyruvate → Pyruvate + GTP | cytosol | - | Soil724D2|Soil724D2.peg.4121 or Soil724D2|Soil724D2.peg.5123 | -
MNXR97145_c | H+ + DADP + Phosphoenolpyruvate → Pyruvate + DATP | cytosol | - | Soil724D2|Soil724D2.peg.4121 or Soil724D2|Soil724D2.peg.5123 | -
MNXR101884_c | DATP + Nicotinamide adenine dinucleotide → H+ + DADP + Nicotinamide adenine dinucleotide phosphate | cytosol | - | Soil724D2|Soil724D2.peg.1334 | -
MNXR97173_c | H2O + DATP → H+ + Diphosphate + DAMP | cytosol | - | Soil724D2|Soil724D2.peg.6414 | -
MNXR102036_c | H2O + DAMP → Deoxyadenosine + Phosphate | cytosol | - | Soil724D2|Soil724D2.peg.1672 or Soil724D2|Soil724D2.peg.4133 | -
MNXR97076_c | H+ + H2O + Deoxyadenosine → Ammonium + Deoxyinosine | cytosol | - | Soil724D2|Soil724D2.peg.5969 | -
MNXR97079_c | ATP + Deoxyadenosine → H+ + DAMP + ADP | cytosol | - | Soil724D2|Soil724D2.peg.5668 | -
MNXR96117_c | ATP + DAMP → DADP + ADP | cytosol | - | Soil724D2|Soil724D2.peg.6684 | -
MNXR106478_c | ATP + 2 a nucleoside diphosphate → ADP + Nucleoside triphosphate | cytosol | - | Soil724D2|Soil724D2.peg.3548 | -
MNXR101876_c | H+ + Nicotinamide adenine dinucleotide - reduced + 2-Demethylmenaquinone 8 → 2-Demethylmenaquinol 8 + Nicotinamide adenine dinucleotide | cytosol | - | Soil724D2|Soil724D2.peg.6953 and Soil724D2|Soil724D2.peg.6955 | -
MNXR101893_c | H+ + 2-Demethylmenaquinone 8 + Nicotinamide adenine dinucleotide phosphate - reduced → Nicotinamide adenine dinucleotide phosphate + 2-Demethylmenaquinol 8 | cytosol | - | Soil724D2|Soil724D2.peg.6480 | -
MNXR102616_c | 3 Hydroxy L 1 pyrroline 5 carboxylate + 2 H2O + Nicotinamide adenine dinucleotide ⇌ H+ + Nicotinamide adenine dinucleotide - reduced + erythro-4-hydroxy-L-glutamate | cytosol | - | Soil724D2|Soil724D2.peg.7107 or Soil724D2|Soil724D2.peg.758 | -
MNXR105368_c | 3 Hydroxy L 1 pyrroline 5 carboxylate + 2 H2O + Nicotinamide adenine dinucleotide phosphate ⇌ H+ + Nicotinamide adenine dinucleotide phosphate - reduced + erythro-4-hydroxy-L-glutamate | cytosol | - | Soil724D2|Soil724D2.peg.7107 or Soil724D2|Soil724D2.peg.758 | -
MNXR116785_c | Coenzyme A + H2O + Nicotinamide adenine dinucleotide + (S)-methylmalonate-semialdehyde → H+ + Nicotinamide adenine dinucleotide - reduced + Bicarbonate + Propanoyl-CoA | cytosol | - | Soil724D2|Soil724D2.peg.64 | -
MNXR95644_c | 5-amino-1-(5-phospho-D-ribosyl)imidazole + ATP + Bicarbonate → H+ + 5-phosphoribosyl-5-carboxyaminoimidazole + ADP + Phosphate | cytosol | - | Soil724D2|Soil724D2.peg.1338 | -
MNXR96485_c | H2O + 2 ATP + L-Glutamine + Bicarbonate → 2 H+ + Carbamoyl phosphate + 2 ADP + L-Glutamate + Phosphate | cytosol | - | Soil724D2|Soil724D2.peg.428 or (Soil724D2|Soil724D2.peg.428 and Soil724D2|Soil724D2.peg.429) | -
MNXR100482_c | CO2 + H2O ⇌ H+ + Bicarbonate | cytosol | - | Soil724D2|Soil724D2.peg.4892 (can also be spontaneous) | -
MNXR114256_c | ATP + Bicarbonate ⇌ Carboxyphosphate + ADP | cytosol | - | Soil724D2|Soil724D2.peg.428 or Soil724D2|Soil724D2.peg.429 | -
MNXR114257_c | Carboxyphosphate + 2 Ammonium ⇌ carbamate + Phosphate | cytosol | - | Soil724D2|Soil724D2.peg.428 or Soil724D2|Soil724D2.peg.429 | -
MNXR95762_c | H2O + Nicotinamide adenine dinucleotide + (S)-methylmalonate-semialdehyde ⇌ H+ + Nicotinamide adenine dinucleotide - reduced + methylmalonate | cytosol | - | Soil724D2|Soil724D2.peg.3711 or Soil724D2|Soil724D2.peg.1865 or Soil724D2|Soil724D2.peg.2018 or Soil724D2|Soil724D2.peg.1750 or Soil724D2|Soil724D2.peg.2375 or Soil724D2|Soil724D2.peg.64 | -
MNXR117388_c | O2 + 2 Menaquinol → 2 Menaquinone + 2 H2O | cytosol | - | Soil724D2|Soil724D2.peg.4462 or Soil724D2|Soil724D2.peg.4463 or Soil724D2|Soil724D2.peg.4464 or Soil724D2|Soil724D2.peg.5660 | -
MNXR123387_c | H+ + Nicotinamide adenine dinucleotide - reduced + Menaquinone → Menaquinol + Nicotinamide adenine dinucleotide | cytosol | - | Soil724D2|Soil724D2.peg.1255 or Soil724D2|Soil724D2.peg.4614 | -
MNXR96092_c | L-Aspartate + Menaquinone 8 → H+ + Menaquinol 8 + Iminoaspartate | cytosol | - | Soil724D2|Soil724D2.peg.6431 | -
MNXR97421_c | (S)-Dihydroorotate + Menaquinone 8 → Menaquinol 8 + Orotate | cytosol | - | Soil724D2|Soil724D2.peg.939 | -
MNXR99213_c | Flavin adenine dinucleotide reduced + Menaquinone 8 → Menaquinol 8 + Flavin adenine dinucleotide oxidized | cytosol | - | Soil724D2|Soil724D2.peg.5009 or (Soil724D2|Soil724D2.peg.2718 and Soil724D2|Soil724D2.peg.2719 and Soil724D2|Soil724D2.peg.5011) | -
MNXR101863_c | H+ + Nicotinamide adenine dinucleotide - reduced + Menaquinone 8 → Menaquinol 8 + Nicotinamide adenine dinucleotide | cytosol | - | Soil724D2|Soil724D2.peg.4034 or (Soil724D2|Soil724D2.peg.6953 and Soil724D2|Soil724D2.peg.6955) | -
MNXR101892_c | H+ + Menaquinone 8 + Nicotinamide adenine dinucleotide phosphate - reduced → Menaquinol 8 + Nicotinamide adenine dinucleotide phosphate | cytosol | - | Soil724D2|Soil724D2.peg.4034 or Soil724D2|Soil724D2.peg.6480 | -
MNXR101441_c | Menaquinone 8 + L-Malate → Menaquinol 8 + Oxaloacetate | cytosol | - | Soil724D2|Soil724D2.peg.3311 | -
R11768_c | H2O + 2 5 Dioxopentanoate + Nicotinamide adenine dinucleotide ⇌ H+ + Nicotinamide adenine dinucleotide - reduced + 2-Oxoglutarate | cytosol | - | Soil724D2|Soil724D2.peg.1865 or Soil724D2|Soil724D2.peg.2018 | -
MNXR95678_c | 2 D-Alanine + ATP → H+ + D-Alanyl-D-alanine + ADP + Phosphate | cytosol | - | Soil724D2|Soil724D2.peg.5756 | -
MNXR95675_c | H2O + D-Alanyl-D-alanine → 2 D-Alanine | cytosol | - | Soil724D2|Soil724D2.peg.4061 or Soil724D2|Soil724D2.peg.6322 | -
MNXR105024_c | UDP-N-acetyl-D-glucosamine ⇌ UDP N acetyl D mannosamine | cytosol | - | Soil724D2|Soil724D2.peg.6968 or Soil724D2|Soil724D2.peg.5384 | -
MNXR112349_c | 2 UDP-N-acetyl-D-glucosamine + di-trans,octa-cis-undecaprenyl phosphate → Undecaprenyl diphospho N acetyl glucosamine + UMP | cytosol | - | Soil724D2|Soil724D2.peg.4827 or Soil724D2|Soil724D2.peg.6930 | -
MNXR141025_c | 2 UDP-N-acetyl-D-glucosamine ⇌ UDP-N-acetyl-alpha-D-mannosamine | cytosol | - | Soil724D2|Soil724D2.peg.6968 | -
MNXR140138_c | 2 H+ + (S)-1-pyrroline-5-carboxylate + NAD(P)H → L-Proline + NAD(P)+ | cytosol | - | Soil724D2|Soil724D2.peg.591 or Soil724D2|Soil724D2.peg.3491 | -
MNXR139796_c | L-Proline + Flavin adenine dinucleotide oxidized ⇌ Flavin adenine dinucleotide reduced + (S)-1-pyrroline-5-carboxylate | cytosol | - | Soil724D2|Soil724D2.peg.7106 or Soil724D2|Soil724D2.peg.759 | -
MNXR102303_c | 2 H+ + Nicotinamide adenine dinucleotide - reduced + 1-Pyrroline-5-carboxylate → L-Proline + Nicotinamide adenine dinucleotide | cytosol | - | Soil724D2|Soil724D2.peg.591 | -
MNXR138975_c | H+ + O2 + Nicotinamide adenine dinucleotide phosphate - reduced + L-Arginine → H2O + Nicotinamide adenine dinucleotide phosphate + N omega Hydroxyarginine | cytosol | - | Soil724D2|Soil724D2.peg.4527 | -
R11712_c | 2 O2 + 2 L-Arginine + 4 Flavodoxin (reduced) - obsolete ⇌ 2 H2O + 4 Flavodoxin (oxidized) - obsolete + 2 N omega Hydroxyarginine | cytosol | - | Soil724D2|Soil724D2.peg.4527 | -
R11713_c | 2 O2 + 2 Flavodoxin (reduced) - obsolete + 2 N omega Hydroxyarginine ⇌ 2 H2O + 2 L-Citrulline + 2 Nitric oxide + 2 Flavodoxin (oxidized) - obsolete | cytosol | - | Soil724D2|Soil724D2.peg.4527 | -
MNXR101996_c | Nicotinamide adenine dinucleotide - reduced + 2 Nitric oxide + 2 O2 → H+ + 2 Nitrate + Nicotinamide adenine dinucleotide | cytosol | - | Soil724D2|Soil724D2.peg.5051 | -
MNXR101997_c | 2 Nitric oxide + 2 O2 + Nicotinamide adenine dinucleotide phosphate - reduced → H+ + 2 Nitrate + Nicotinamide adenine dinucleotide phosphate | cytosol | - | Soil724D2|Soil724D2.peg.5051 | -
MNXR140125_c | 2 H+ + 2 Nitric oxide + 4 Ferrocytochrome C ⇌ H2O + Nitrous oxide + 2 Cytochromes-C-Oxidized | cytosol | - | Soil724D2|Soil724D2.peg.4979 | -
MNXR101796_c | H+ + Nicotinamide adenine dinucleotide - reduced + Nitrous oxide → H2O + Nitrogen + Nicotinamide adenine dinucleotide | cytosol | - | Soil724D2|Soil724D2.peg.3199 | -
MNXR118174_c | 4 O2 + 2 L-Arginine + 6 Flavodoxin (reduced) - obsolete → 2 H+ + 4 H2O + 2 L-Citrulline + 2 Nitric oxide + 6 Flavodoxin (oxidized) - obsolete | cytosol | - | Soil724D2|Soil724D2.peg.4527 | -
MNXR95024_c | H2O + O-Phospho-4-hydroxy-L-threonine → 4 Hydroxy L threonine + Phosphate | cytosol | - | Soil724D2|Soil724D2.peg.3686 or Soil724D2|Soil724D2.peg.2329 | -
MNXR95023_c | 4 Hydroxy L threonine + ATP → H+ + ADP + O-Phospho-4-hydroxy-L-threonine | cytosol | - | Soil724D2|Soil724D2.peg.2288 | -
MNXR109874_c | O-Phospho-4-hydroxy-L-threonine + Nicotinamide adenine dinucleotide → Nicotinamide adenine dinucleotide - reduced + 3-amino-1-hydroxyacetone 1-phosphate + CO2 | cytosol | - | Soil724D2|Soil724D2.peg.3434 | -
MNXR138955_c | 4 H+ + O2 + 4 Ferrocytochrome C ⇌ 2 H2O + 4 Ferricytochrome c C42H52FeN8O6S2 | cytosol | - | Soil724D2|Soil724D2.peg.4464 or Soil724D2|Soil724D2.peg.4463 or Soil724D2|Soil724D2.peg.4462 | -
MNXR140037_c | 4 H+ + O2 + 8 Ferrocytochrome C → 2 H2O + 4 Cytochromes-C-Oxidized | cytosol | - | Soil724D2|Soil724D2.peg.4463 or Soil724D2|Soil724D2.peg.5660 or Soil724D2|Soil724D2.peg.4464 or Soil724D2|Soil724D2.peg.4462 | -
MNXR96945_c | UTP + H2O + ATP + L-Glutamine → 2 H+ + CTP + ADP + L-Glutamate + Phosphate | cytosol | - | Soil724D2|Soil724D2.peg.6215 | -
MNXR100030_c | H2O + L-Glutamine → Ammonium + L-Glutamate | cytosol | - | Soil724D2|Soil724D2.peg.1634 | -
MNXR95191_c | H2O + 4-Aminobutanal + Nicotinamide adenine dinucleotide → 2 H+ + Nicotinamide adenine dinucleotide - reduced + 4-Aminobutanoate | cytosol | - | Soil724D2|Soil724D2.peg.3711 or Soil724D2|Soil724D2.peg.2375 or Soil724D2|Soil724D2.peg.1402 or Soil724D2|Soil724D2.peg.1750 or Soil724D2|Soil724D2.peg.2018 | -
MNXR99765_c | H2O + Futalosine → Hypoxanthine + De-hypoxanthine futalosine | cytosol | - | - | -
MNXR112114_c | 2 S-Adenosyl-L-methionine + De-hypoxanthine futalosine → H+ + 5'-Deoxyadenosine + L-Methionine + Cyclic de-hypoxanthine futalosine | cytosol | - | Soil724D2|Soil724D2.peg.1574 | -
MNXR97411_c | Cyclic de-hypoxanthine futalosine → D-Glyceraldehyde + 1,4-Dihydroxy-2-naphthoate | cytosol | - | Soil724D2|Soil724D2.peg.3802 | -
MNXR114015_c | H2O + 6-Amino-6-deoxyfutalosine ⇌ 2 Ammonium + Futalosine | cytosol | - | Soil724D2|Soil724D2.peg.5969 | -
MNXR102049_c | H2O + DGTP → H+ + Diphosphate + DGMP | cytosol | - | Soil724D2|Soil724D2.peg.6088 or Soil724D2|Soil724D2.peg.6414 | -
MNXR102038_c | H2O + DGMP → Deoxyguanosine + Phosphate | cytosol | - | Soil724D2|Soil724D2.peg.1672 or Soil724D2|Soil724D2.peg.4133 | -
MNXR97323_c | ATP + Deoxyguanosine ⇌ H+ + DGMP + ADP | cytosol | - | Soil724D2|Soil724D2.peg.5668 and Soil724D2|Soil724D2.peg.5668 | -
MNXR102057_c | H2O + DGTP → H+ + Inorganic triphosphate + Deoxyguanosine | cytosol | - | Soil724D2|Soil724D2.peg.5749 | -
MNXR95451_c | AMP + Inorganic triphosphate ⇌ Diphosphate + ADP | cytosol | - | Soil724D2|Soil724D2.peg.6684 | -
MNXR103069_c | H2O + Inorganic triphosphate → H+ + Diphosphate + Phosphate | cytosol | - | Soil724D2|Soil724D2.peg.4127 | -
MNXR95414_c | O-Acetyl-L-serine + 2 Selenide → H+ + Acetate + L-selenocysteine | cytosol | - | Soil724D2|Soil724D2.peg.6436 or Soil724D2|Soil724D2.peg.6240 | -
MNXR108282_c | 3 H2O + 3 Nicotinamide adenine dinucleotide phosphate + 2 Selenide → 5 H+ + selenite + 3 Nicotinamide adenine dinucleotide phosphate - reduced | cytosol | - | Soil724D2|Soil724D2.peg.5191 or Soil724D2|Soil724D2.peg.6756 or Soil724D2|Soil724D2.peg.5129 | -
MNXR138822_c | D-Sorbitol + Nicotinamide adenine dinucleotide → H+ + Nicotinamide adenine dinucleotide - reduced + D-Fructose | cytosol | - | Soil724D2|Soil724D2.peg.1218 or Soil724D2|Soil724D2.peg.5852 or Soil724D2|Soil724D2.peg.647 | -
R11620_c | O2 + D-Sorbitol → Hydrogen peroxide + alpha-D-glucopyranose | cytosol | - | Soil724D2|Soil724D2.peg.4818 | -
MNXR104242_c | 2 Sucrose + H2O ⇌ beta-D-fructofuranose + alpha-D-glucopyranose | cytosol | - | Soil724D2|Soil724D2.peg.3176 or Soil724D2|Soil724D2.peg.3073 or Soil724D2|Soil724D2.peg.6076 | -
MNXR95167_c | beta-D-fructofuranose + ATP → H+ + ADP + beta-D-Fructose 6-phosphate | cytosol | - | Soil724D2|Soil724D2.peg.1092 or Soil724D2|Soil724D2.peg.1823 or Soil724D2|Soil724D2.peg.3074 or Soil724D2|Soil724D2.peg.3249 or Soil724D2|Soil724D2.peg.4751 | -